1262924.0 (lanl/friendlyNets): D-Glutamine and D-glutamate metabolism
Organism: Prevotella sp. CAG:279
3 reactions and 3 genes.
The model file names no subsystems; reactions are grouped by the subsystem or pathway that their identifiers have in BiGG, VMH, KEGG or MetaCyc, so a group may be only a fragment of its pathway.

1. UDP-N-acetylmuramate:L-alanine ligase (ADP-forming), EC 6.3.2.8
   UDP-MurNAc + ATP + L-Alanine -> UDP-N-acetylmuramoyl-L-alanine + ADP + Phosphate + H+  (cytosol)
   Genes: CDE41796.1

2. UDP-N-acetylmuramoyl-L-alanine:D-glutamate ligase(ADP-forming), EC 6.3.2.9
   D-Glutamate + ATP + UDP-N-acetylmuramoyl-L-alanine -> ADP + Phosphate + H+ + UDP-N-acetylmuramoyl-L-alanyl-D-glutamate  (cytosol)
   Genes: CDE41799.1

3. glutamate racemase, EC 5.1.1.3
   L-Glutamate <-> D-Glutamate  (cytosol)
   Genes: CDE41441.1